Biosynthesis of nucleotide sugars - Elizabethkingia anophelis JM-87
KEGG pathway een01250
Organism: Elizabethkingia anophelis JM-87 (Prokaryotes > Bacteria > Bacteroidota > Elizabethkingia)
The steps and any description are KEGG's general ones. This genome's genes are matched to them by orthology.
Class: Pathway map

CMP-KDO biosynthesis, ribulose-5P => CMP-KDO (module M00063, complete in this genome)
1) D-Ribulose 5-phosphate => D-Arabinose 5-phosphate. D-Arabinose 5-phosphate <=> D-Ribulose 5-phosphate (R01530, EC 5.3.1.13). Catalysed by arabinose-5-phosphate isomerase: BBD30_13830.
2) D-Arabinose 5-phosphate => 3-Deoxy-D-manno-octulosonate 8-phosphate. 3-Deoxy-D-manno-octulosonate 8-phosphate + Orthophosphate <=> Phosphoenolpyruvate + D-Arabinose 5-phosphate + H2O (R03254, EC 2.5.1.55). Catalysed by 2-dehydro-3-deoxyphosphooctonate aldolase (KDO 8-P synthase): BBD30_13810.
3) 3-Deoxy-D-manno-octulosonate 8-phosphate => 3-Deoxy-D-manno-octulosonate. 3-Deoxy-D-manno-octulosonate 8-phosphate + H2O <=> 3-Deoxy-D-manno-octulosonate + Orthophosphate (R03350, EC 3.1.3.45). Catalysed by 3-deoxy-D-manno-octulosonate 8-phosphate phosphatase (KDO 8-P phosphatase): BBD30_06745.
4) 3-Deoxy-D-manno-octulosonate => CMP-3-deoxy-D-manno-octulosonate. CTP + 3-Deoxy-D-manno-octulosonate <=> Diphosphate + CMP-3-deoxy-D-manno-octulosonate (R03351, EC 2.7.7.38). Catalysed by 3-deoxy-manno-octulosonate cytidylyltransferase (CMP-KDO synthetase): BBD30_13700.

dTDP-L-Rha biosynthesis, Glc-1P => dTDP-L-Rha (module M00793, complete in this genome)
1) D-Glucose 1-phosphate => dTDP-glucose. dTTP + D-Glucose 1-phosphate <=> Diphosphate + dTDP-glucose (R02328, EC 2.7.7.24). Catalysed by glucose-1-phosphate thymidylyltransferase: BBD30_10245.
2) dTDP-glucose => dTDP-4-oxo-6-deoxy-D-glucose. dTDP-glucose <=> dTDP-4-oxo-6-deoxy-D-glucose + H2O (R06513, EC 4.2.1.46). Catalysed by dTDP-glucose 4,6-dehydratase: BBD30_10240.
3) dTDP-4-oxo-6-deoxy-D-glucose <=> dTDP-4-dehydro-beta-L-rhamnose (R06514, EC 5.1.3.13). Catalysed by dTDP-4-dehydrorhamnose 3,5-epimerase: BBD30_10235.
4) dTDP-4-dehydro-beta-L-rhamnose => dTDP-L-rhamnose. dTDP-L-rhamnose + NADP+ <=> dTDP-4-dehydro-beta-L-rhamnose + NADPH + H+ (R02777, EC 1.1.1.133). Catalysed by dTDP-4-dehydrorhamnose reductase: BBD30_05700, BBD30_07195.

GDP-Man biosynthesis, Fru-6P => GDP-Man (module M01000, complete in this genome)
1) D-Fructose 6-phosphate <=> D-Mannose 6-phosphate. D-Mannose 6-phosphate <=> D-Fructose 6-phosphate (R00772, EC 5.3.1.8). Catalysed by mannose-6-phosphate isomerase: BBD30_04615.
2) D-Mannose 6-phosphate <=> D-Mannose 1-phosphate (R01818, EC 5.4.2.8). Catalysed by phosphomannomutase: BBD30_06595.
3) D-Mannose 1-phosphate => GDP-mannose. GTP + D-Mannose 1-phosphate <=> Diphosphate + GDP-mannose (R00885, EC 2.7.7.13). Catalysed by mannose-1-phosphate guanylyltransferase: BBD30_06030.

UDP-Gal biosynthesis, Gal => UDP-Gal (module M00554, complete in this genome)
1) alpha-D-Galactose => alpha-D-Galactose 1-phosphate. ATP + alpha-D-Galactose <=> ADP + alpha-D-Galactose 1-phosphate (R01092, EC 2.7.1.6). Catalysed by galactokinase: BBD30_00545.
2) alpha-D-Galactose 1-phosphate => UDP-alpha-D-galactose. UDP-glucose + alpha-D-Galactose 1-phosphate <=> D-Glucose 1-phosphate + UDP-alpha-D-galactose (R00955, EC 2.7.7.12). Catalysed by UDPglucose--hexose-1-phosphate uridylyltransferase: BBD30_00550.

UDP-GlcA/GalA biosynthesis, UDP-Glc => UDP-GlcA => UDP-GalA (module M00999, complete in this genome)
1) UDP-glucose => UDP-glucuronate. UDP-glucose + H2O + 2 NAD+ <=> UDP-glucuronate + 2 NADH + 2 H+ (R00286, EC 1.1.1.22). Catalysed by UDPglucose 6-dehydrogenase: BBD30_07980.
2) UDP-glucuronate <=> UDP-D-galacturonate (R01385, EC 5.1.3.6). Catalysed by UDP-glucuronate 4-epimerase: BBD30_06370.

UDP-MurNAc biosynthesis, Fru-6P => UDP-MurNAc (module M00995, partly present)
1) D-Fructose 6-phosphate => D-Glucosamine 6-phosphate. L-Glutamine + D-Fructose 6-phosphate <=> L-Glutamate + D-Glucosamine 6-phosphate (R00768, EC 2.6.1.16). Catalysed by glutamine---fructose-6-phosphate transaminase (isomerizing): BBD30_10340.
2) D-Glucosamine 6-phosphate => alpha-D-Glucosamine 1-phosphate. Reaction R02060. No gene is listed for this step.
3) alpha-D-Glucosamine 1-phosphate => N-Acetyl-alpha-D-glucosamine 1-phosphate. Reaction R05332. No gene is listed for this step.
4) N-Acetyl-alpha-D-glucosamine 1-phosphate => UDP-N-acetyl-alpha-D-glucosamine. Reaction R00416. No gene is listed for this step.
5) UDP-N-acetyl-alpha-D-glucosamine => UDP-N-acetyl-3-(1-carboxyvinyl)-D-glucosamine. Phosphoenolpyruvate + UDP-N-acetyl-alpha-D-glucosamine <=> UDP-N-acetyl-3-(1-carboxyvinyl)-D-glucosamine + Orthophosphate (R00660, EC 2.5.1.7). Catalysed by UDP-N-acetylglucosamine 1-carboxyvinyltransferase: BBD30_03765.
6) UDP-N-acetyl-3-(1-carboxyvinyl)-D-glucosamine => UDP-N-acetylmuramate. UDP-N-acetylmuramate + NAD+ <=> UDP-N-acetyl-3-(1-carboxyvinyl)-D-glucosamine + NADH + H+ (R03191, EC 1.3.1.98). Catalysed by UDP-N-acetylmuramate dehydrogenase: BBD30_03795. Alternatively: UDP-N-acetylmuramate + NADP+ <=> UDP-N-acetyl-3-(1-carboxyvinyl)-D-glucosamine + NADPH + H+ (R03192, EC 1.3.1.98). Catalysed by UDP-N-acetylmuramate dehydrogenase: BBD30_03795.

UDP-ManNAc3NAcA biosynthesis, UDP-GlcNAc => UDP-ManNAc3NAcA (module M01035, partly present)
1) UDP-N-acetyl-alpha-D-glucosamine => UDP-N-acetyl-2-amino-2-deoxy-D-glucuronate. UDP-N-acetyl-alpha-D-glucosamine + 2 NAD+ + H2O <=> UDP-N-acetyl-2-amino-2-deoxy-D-glucuronate + 2 NADH + 2 H+ (R00421, EC 1.1.1.136). Catalysed by UDP-N-acetyl-D-glucosamine/UDP-N-acetyl-D-galactosamine dehydrogenase: BBD30_11845.
2) UDP-N-acetyl-2-amino-2-deoxy-D-glucuronate => UDP-2-acetamido-2-deoxy-alpha-D-ribo-hex-3-uluronate. Reaction R10140. No gene is listed for this step.
3) UDP-2-acetamido-2-deoxy-alpha-D-ribo-hex-3-uluronate => UDP-2-acetamido-3-amino-2,3-dideoxy-alpha-D-glucuronate. UDP-2-acetamido-2-deoxy-alpha-D-ribo-hex-3-uluronate + L-Glutamate <=> UDP-2-acetamido-3-amino-2,3-dideoxy-alpha-D-glucuronate + 2-Oxoglutarate (R10141, EC 2.6.1.98). Catalysed by UDP-2-acetamido-2-deoxy-ribo-hexuluronate aminotransferase: BBD30_16865.
4) UDP-2-acetamido-3-amino-2,3-dideoxy-alpha-D-glucuronate => UDP-2,3-diacetamido-2,3-dideoxy-alpha-D-glucuronate. Acetyl-CoA + UDP-2-acetamido-3-amino-2,3-dideoxy-alpha-D-glucuronate <=> CoA + UDP-2,3-diacetamido-2,3-dideoxy-alpha-D-glucuronate (R10100, EC 2.3.1.201). Catalysed by UDP-2-acetamido-3-amino-2,3-dideoxy-glucuronate N-acetyltransferase: BBD30_10115.
5) UDP-2,3-diacetamido-2,3-dideoxy-alpha-D-glucuronate => UDP-2,3-diacetamido-2,3-dideoxy-alpha-D-mannuronate. Reaction R09600. No gene is listed for this step.

UDP-MurNAc biosynthesis, anhMurNAc => UDP-MurNAc (module M00996, partly present)
1) 1,6-Anhydro-N-acetyl-beta-muramate => N-Acetylmuramic acid 6-phosphate. ATP + 1,6-Anhydro-N-acetyl-beta-muramate + H2O <=> ADP + N-Acetylmuramic acid 6-phosphate (R12755, EC 2.7.1.170). Catalysed by anhydro-N-acetylmuramic acid kinase: BBD30_17190.
2) N-Acetylmuramic acid 6-phosphate => N-Acetylmuramate. Reaction R11785. No gene is listed for this step.
3) N-Acetylmuramate => N-Acetylmuramic acid alpha-1-phosphate. N-Acetylmuramate + ATP <=> N-Acetylmuramic acid alpha-1-phosphate + ADP (R11024, EC 2.7.1.221). Catalysed by N-acetylmuramate 1-kinase: BBD30_07880.
4) N-Acetylmuramic acid alpha-1-phosphate => UDP-N-acetylmuramate. N-Acetylmuramic acid alpha-1-phosphate + UTP <=> UDP-N-acetylmuramate + Diphosphate (R11025, EC 2.7.7.99). Catalysed by N-acetyl-alpha-D-muramate 1-phosphate uridylyltransferase: BBD30_07865.

UDP-Glc biosynthesis, Glc => UDP-Glc (module M00549, partly present)
1) alpha-D-Glucose => alpha-D-Glucose 6-phosphate. ATP + alpha-D-Glucose <=> ADP + alpha-D-Glucose 6-phosphate (R01786, EC 2.7.1.2). Catalysed by glucokinase: BBD30_12510; glucokinase: BBD30_08130.
2) alpha-D-Glucose 6-phosphate => D-Glucose 1-phosphate. D-Glucose 1-phosphate <=> alpha-D-Glucose 6-phosphate (R00959, EC 5.4.2.2). Catalysed by phosphoglucomutase: BBD30_13685.
3) D-Glucose 1-phosphate => UDP-glucose. Reaction R00289. No gene is listed for this step.

Further reactions
  UDP-N-acetyl-D-galactosamine => UDP-N-acetyl-D-galactosaminuronic acid. UDP-N-acetyl-D-galactosamine + 2 NAD+ + H2O <=> UDP-N-acetyl-D-galactosaminuronic acid + 2 NADH + 2 H+ (R06894, EC 1.1.1.-). Catalysed by UDP-N-acetyl-D-glucosamine/UDP-N-acetyl-D-galactosamine dehydrogenase: BBD30_11845.
  UDP-N-acetyl-alpha-D-glucosamine <=> UDP-N-acetyl-D-mannosamine (R00420, EC 5.1.3.14). Catalysed by UDP-N-acetylglucosamine 2-epimerase (non-hydrolysing): BBD30_10135.
  UDP-glucose <=> UDP-alpha-D-galactose (R00291, EC 5.1.3.2). Catalysed by UDP-glucose 4-epimerase: BBD30_16860.
  D-Glucose 1-phosphate => ADP-glucose. ATP + D-Glucose 1-phosphate <=> Diphosphate + ADP-glucose (R00948, EC 2.7.7.27). Catalysed by glucose-1-phosphate adenylyltransferase: BBD30_17090.
  alpha-D-Glucose 6-phosphate <=> D-Fructose 6-phosphate (R13199, EC 5.3.1.9). Catalysed by glucose-6-phosphate isomerase: BBD30_07515.
  N-Acetyl-D-glucosamine => N-Acetyl-alpha-D-glucosamine 1-phosphate. N-Acetyl-D-glucosamine + ATP <=> N-Acetyl-alpha-D-glucosamine 1-phosphate + ADP (R08968, EC 2.7.1.162, 2.7.1.-). Catalysed by N-acetylmuramate 1-kinase: BBD30_07880.
  D-Fructose => D-Fructose 6-phosphate. ATP + D-Fructose <=> ADP + D-Fructose 6-phosphate (R00760, EC 2.7.1.4). Catalysed by fructokinase: BBD30_05735.

Modules complete in this genome
  CMP-KDO biosynthesis, ribulose-5P => CMP-KDO (M00063)
  UDP-Gal biosynthesis, Gal => UDP-Gal (M00554)
  dTDP-L-Rha biosynthesis, Glc-1P => dTDP-L-Rha (M00793)
  UDP-GlcA/GalA biosynthesis, UDP-Glc => UDP-GlcA => UDP-GalA (M00999)
  GDP-Man biosynthesis, Fru-6P => GDP-Man (M01000)
